Phosphatidylethanolamine Biosynthesis PE(22:4(7Z,10Z,13Z,16Z)/20:3(5Z,8Z,11Z)) (PW152472)

Organism: Bos taurus
Category: Metabolic
Propagated by homology from PW016609

Summary:
Phosphatidylethanolamines (PE) are a class of phospholipids that incorporate a phosphoric acid headgroup into a diacylglycerol backbone. They are the second most abundant phospholipid in eukaryotic cell membranes, and contrary to phosphatidylcholine, it is concentrated with phosphatidylserine in the cell membrane's inner leaflet. In Homo sapiens, there exist two phosphatidylethanolamine biosynthesis pathways. In the visualization, all enzymes that are dark green in colour are membrane-localized. The first pathway synthesizes phosphatidylethanolamine from ethanolamine via the Kennedy pathway. First, the cytosol-localized enzyme choline/ethanolamine kinase catalyzes the conversion of choline into phosphocholine. Second, choline-phosphate cytidylyltransferase, localized to the endoplasmic reticulum membrane, catalyzes the conversion of phosphocholine to CDP-choline. Last, choline/ethanolaminephosphotransferase catalyzes phosphatidylcholine biosynthesis from CDP-choline. It requires either magnesium or manganese ions as cofactors. Phosphatidylethanolamine is also synthesized from phosphatidylserine at the mitochondrial inner membrane by phosphatidylserine decarboxylase. Phosphatidylserine, itself, is synthesized using a base-exchange reaction with phosphatidylcholine. This reaction is catalyzed by phosphatidylserine synthase which is located in the endoplasmic reticulum membrane.

Reactions among these elements:
1. Ethanolamine + Adenosine triphosphate => O-Phosphoethanolamine + Adenosine diphosphate + Hydrogen Ion; catalyst: Choline/ethanolamine kinase
2. Cytidine triphosphate + O-Phosphoethanolamine => Pyrophosphate + CDP-ethanolamine; catalyst: Ethanolamine-phosphate cytidylyltransferase (PCYT2)
3. CDP-ethanolamine + DG(22:4(7Z,10Z,13Z,16Z)/20:3(5Z,8Z,11Z)/0:0) => Cytidine monophosphate + PE(22:4(7Z,10Z,13Z,16Z)/20:3(5Z,8Z,11Z)); catalyst: Choline/ethanolaminephosphotransferase
4. PC(22:4(7Z,10Z,13Z,16Z)/20:3(5Z,8Z,11Z)) + L-Serine => Choline + PS(22:4(7Z,10Z,13Z,16Z)/20:3(5Z,8Z,11Z)); catalyst: Phosphatidylserine synthase
5. PS(22:4(7Z,10Z,13Z,16Z)/20:3(5Z,8Z,11Z)) => PE(22:4(7Z,10Z,13Z,16Z)/20:3(5Z,8Z,11Z)) + Carbon dioxide; catalyst: Phosphatidylserine decarboxylase

Proteins:
Ethanolamine-phosphate cytidylyltransferase (PCYT2, Q5EA75)

Metabolites:
Adenosine diphosphate; Adenosine triphosphate; Carbon dioxide; CDP-ethanolamine; Choline; Cytidine monophosphate; Cytidine triphosphate; DG(22:4(7Z,10Z,13Z,16Z)/20:3(5Z,8Z,11Z)/0:0); Ethanolamine; Hydrogen Ion; L-Serine; O-Phosphoethanolamine; PC(22:4(7Z,10Z,13Z,16Z)/20:3(5Z,8Z,11Z)); PE(22:4(7Z,10Z,13Z,16Z)/20:3(5Z,8Z,11Z)); Phosphatidylcholine; PS(22:4(7Z,10Z,13Z,16Z)/20:3(5Z,8Z,11Z)); Pyrophosphate